# Cardiolipin Biosynthesis CL(11:0/i-18:0/25:0/25:0) (SMP0263028)

Organism: Mus musculus
Category: Metabolite Pathway / Metabolic

## Description
Cardiolipin (CL) is an important component of the inner mitochondrial membrane where it constitutes about 20% of the total lipid composition. It is essential for the optimal function of numerous enzymes that are involved in mitochondrial energy metabolism (Wikipedia). Cardiolipin biosynthesis occurs mainly in the mitochondria, but there also exists an alternative synthesis route for CDP-diacylglycerol that takes place in the endoplasmic reticulum. This second route may supplement this pathway. All membrane-localized enzymes are coloured dark green in the image. First, dihydroxyacetone phosphate (or glycerone phosphate) from glycolysis is used by the cytosolic enzyme glycerol-3-phosphate dehydrogenase [NAD(+)] to synthesize sn-glycerol 3-phosphate. Second, the mitochondrial outer membrane enzyme glycerol-3-phosphate acyltransferase esterifies an acyl-group to the sn-1 position of sn-glycerol 3-phosphate to form 1-acyl-sn-glycerol 3-phosphate (lysophosphatidic acid or LPA). Third, the enzyme 1-acyl-sn-glycerol-3-phosphate acyltransferase converts LPA into phosphatidic acid (PA or 1,2-diacyl-sn-glycerol 3-phosphate) by esterifying an acyl-group to the sn-2 position of the glycerol backbone. PA is then transferred to the inner mitochondrial membrane to continue cardiolipin synthesis. Fourth, magnesium-dependent phosphatidate cytidylyltransferase catalyzes the conversion of PA into CDP-diacylglycerol. Fifth, CDP-diacylglycerol--glycerol-3-phosphate 3-phosphatidyltransferase synthesizes phosphatidylglycerophosphate (PGP). Sixth, phosphatidylglycerophosphatase and protein-tyrosine phosphatase dephosphorylates PGP to form phosphatidylglycerol (PG). Last, cardiolipin synthase catalyzes the synthesis of cardiolipin by transferring a phosphatidyl group from a second CDP-diacylglycerol to PG. It requires a divalent metal cation cofactor.

## References
PMID 3027100, PMID 3755721, PMID 3015943, PMID 1721057, PMID 16682971, PMID 16141072